Cardiolipin Biosynthesis CL(18:1(9Z)/20:3(11Z,14Z,17Z)/18:1(9Z)/20:3(11Z,14Z,17Z)) (SMP0215403)

Organism: Homo sapiens
Category: Metabolite Pathway / Metabolic

Summary
Cardiolipin (CL) is an important component of the inner mitochondrial membrane where it constitutes about 20% of the total lipid composition. It is essential for the optimal function of numerous enzymes that are involved in mitochondrial energy metabolism (Wikipedia). Cardiolipin biosynthesis occurs mainly in the mitochondria, but there also exists an alternative synthesis route for CDP-diacylglycerol that takes place in the endoplasmic reticulum. This second route may supplement this pathway. All membrane-localized enzymes are coloured dark green in the image. First, dihydroxyacetone phosphate (or glycerone phosphate) from glycolysis is used by the cytosolic enzyme glycerol-3-phosphate dehydrogenase [NAD(+)] to synthesize sn-glycerol 3-phosphate. Second, the mitochondrial outer membrane enzyme glycerol-3-phosphate acyltransferase esterifies an acyl-group to the sn-1 position of sn-glycerol 3-phosphate to form 1-acyl-sn-glycerol 3-phosphate (lysophosphatidic acid or LPA). Third, the enzyme 1-acyl-sn-glycerol-3-phosphate acyltransferase converts LPA into phosphatidic acid (PA or 1,2-diacyl-sn-glycerol 3-phosphate) by esterifying an acyl-group to the sn-2 position of the glycerol backbone. PA is then transferred to the inner mitochondrial membrane to continue cardiolipin synthesis. Fourth, magnesium-dependent phosphatidate cytidylyltransferase catalyzes the conversion of PA into CDP-diacylglycerol. Fifth, CDP-diacylglycerol--glycerol-3-phosphate 3-phosphatidyltransferase synthesizes phosphatidylglycerophosphate (PGP). Sixth, phosphatidylglycerophosphatase and protein-tyrosine phosphatase dephosphorylates PGP to form phosphatidylglycerol (PG). Last, cardiolipin synthase catalyzes the synthesis of cardiolipin by transferring a phosphatidyl group from a second CDP-diacylglycerol to PG. It requires a divalent metal cation cofactor.

Proteins
Glycerol-3-phosphate dehydrogenase [NAD(+)], cytoplasmic (GPD1, P21695); 1-Acyl-sn-glycerol-3-phosphate acyltransferase epsilon (AGPAT5, Q9NUQ2); Phosphatidate cytidylyltransferase 2 (CDS2, O95674); CDP-diacylglycerol--glycerol-3-phosphate 3-phosphatidyltransferase, mitochondrial (PGS1, Q32NB8); Phosphatidylglycerophosphatase and protein-tyrosine phosphatase 1 (PTPMT1, Q8WUK0); Cardiolipin synthase (CRLS1, Q9UJA2); Glycerol-3-phosphate acyltransferase

Genes in the diagram
GPAM

Metabolites
Coenzyme A; Cytidine monophosphate; Cytidine triphosphate; Dihydroxyacetone phosphate; Eicosatrienoyl-CoA; Glycerol 3-phosphate; Hydrogen Ion; LysoPA(18:1(9Z)/0:0); NAD; NADH; Oleoyl-CoA; PG(16:0/16:0); Phosphate; Pyrophosphate; Water

Reactions among these elements
1. Dihydroxyacetone phosphate + NADH => Glycerol 3-phosphate + NAD; enzyme: Glycerol-3-phosphate dehydrogenase [NAD(+)], cytoplasmic (GPD1)
2. Oleoyl-CoA + Glycerol 3-phosphate => Coenzyme A + LysoPA(18:1(9Z)/0:0); enzyme: Glycerol-3-phosphate acyltransferase (GPAM), glycerol-3-phosphate acyltransferase

References
PMID 16678169, PMID 21173190, PMID 22409430, PMID 18238778, PMID 24549054, PMID 7772607, PMID 14702039, PMID 17974005